# Biosynthesis of secondary metabolites - Aeromicrobium erythreum (part 1 of 3)
KEGG pathway aer01110
Organism: Aeromicrobium erythreum (Prokaryotes > Bacteria > Actinomycetota > Aeromicrobium)
The steps and any description are KEGG's general ones. This genome's genes are matched to them by orthology.
Class: Pathway map

## Valine/isoleucine biosynthesis, pyruvate => valine / 2-oxobutanoate => isoleucine (module M00019, complete in this genome)
(1) Pyruvate <=> (S)-2-Acetolactate. (S)-2-Acetolactate + CO2 <=> 2 Pyruvate (R00226, EC 2.2.1.6). Catalysed by acetolactate synthase I/II/III large subunit: AERYTH_07040; acetolactate synthase I/III small subunit: AERYTH_07045.
(2) (S)-2-Acetolactate <=> 3-Hydroxy-3-methyl-2-oxobutanoic acid (R05071, EC 1.1.1.86). Catalysed by ketol-acid reductoisomerase: AERYTH_07050.
(3) 3-Hydroxy-3-methyl-2-oxobutanoic acid <=> (R)-2,3-Dihydroxy-3-methylbutanoate. (R)-2,3-Dihydroxy-3-methylbutanoate + NADP+ <=> 3-Hydroxy-3-methyl-2-oxobutanoic acid + NADPH + H+ (R04440, EC 1.1.1.86). Catalysed by ketol-acid reductoisomerase: AERYTH_07050.
- Alternative to steps 2-3: (S)-2-Acetolactate => (R)-2,3-Dihydroxy-3-methylbutanoate. (R)-2,3-Dihydroxy-3-methylbutanoate + NADP+ <=> (S)-2-Acetolactate + NADPH + H+ (R04439, EC 1.1.1.86). Catalysed by ketol-acid reductoisomerase: AERYTH_07050.
(4) (R)-2,3-Dihydroxy-3-methylbutanoate <=> 3-Methyl-2-oxobutanoic acid. (R)-2,3-Dihydroxy-3-methylbutanoate <=> 3-Methyl-2-oxobutanoic acid + H2O (R04441, EC 4.2.1.9). Catalysed by dihydroxy-acid dehydratase: AERYTH_07030.
(5) 3-Methyl-2-oxobutanoic acid <=> L-Valine. L-Valine + 2-Oxoglutarate <=> 3-Methyl-2-oxobutanoic acid + L-Glutamate (R01214, EC 2.6.1.42). Catalysed by branched-chain amino acid aminotransferase: AERYTH_07095, AERYTH_09985.
(6) New starting compound: 2-Oxobutanoate <=> (S)-2-Aceto-2-hydroxybutanoate. Pyruvate + 2-Oxobutanoate <=> (S)-2-Aceto-2-hydroxybutanoate + CO2 (R08648, EC 2.2.1.6). Catalysed by acetolactate synthase I/II/III large subunit: AERYTH_07040; acetolactate synthase I/III small subunit: AERYTH_07045.
(7) (S)-2-Aceto-2-hydroxybutanoate <=> (R)-3-Hydroxy-3-methyl-2-oxopentanoate (R05069, EC 1.1.1.86). Catalysed by ketol-acid reductoisomerase: AERYTH_07050.
(8) (R)-3-Hydroxy-3-methyl-2-oxopentanoate <=> (R)-2,3-Dihydroxy-3-methylpentanoate. (R)-2,3-Dihydroxy-3-methylpentanoate + NADP+ <=> (R)-3-Hydroxy-3-methyl-2-oxopentanoate + NADPH + H+ (R05068, EC 1.1.1.86). Catalysed by ketol-acid reductoisomerase: AERYTH_07050.
(9) (R)-2,3-Dihydroxy-3-methylpentanoate <=> (S)-3-Methyl-2-oxopentanoic acid. (R)-2,3-Dihydroxy-3-methylpentanoate <=> (S)-3-Methyl-2-oxopentanoic acid + H2O (R05070, EC 4.2.1.9). Catalysed by dihydroxy-acid dehydratase: AERYTH_07030.
(10) (S)-3-Methyl-2-oxopentanoic acid <=> L-Isoleucine. L-Isoleucine + 2-Oxoglutarate <=> (S)-3-Methyl-2-oxopentanoic acid + L-Glutamate (R02199, EC 2.6.1.42). Catalysed by branched-chain amino acid aminotransferase: AERYTH_07095, AERYTH_09985.

## Siroheme biosynthesis, glutamyl-tRNA => siroheme (module M00846, complete in this genome)
(1) L-Glutamyl-tRNA(Glu) <=> (S)-4-Amino-5-oxopentanoate. L-Glutamyl-tRNA(Glu) + NADPH + H+ <=> (S)-4-Amino-5-oxopentanoate + tRNA(Glu) + NADP+ (R04109, EC 1.2.1.70). Catalysed by glutamyl-tRNA reductase: AERYTH_03120.
(2) (S)-4-Amino-5-oxopentanoate <=> 5-Aminolevulinate. 5-Aminolevulinate <=> (S)-4-Amino-5-oxopentanoate (R02272, EC 5.4.3.8). Catalysed by glutamate-1-semialdehyde 2,1-aminomutase: AERYTH_03150.
(3) 5-Aminolevulinate <=> Porphobilinogen. 2 5-Aminolevulinate <=> Porphobilinogen + 2 H2O (R00036, EC 4.2.1.24). Catalysed by porphobilinogen synthase: AERYTH_03135.
(4) Porphobilinogen <=> Hydroxymethylbilane. 4 Porphobilinogen + H2O <=> Hydroxymethylbilane + 4 Ammonia (R00084, EC 2.5.1.61). Catalysed by hydroxymethylbilane synthase: AERYTH_03125.
(5) Hydroxymethylbilane <=> Uroporphyrinogen III. Hydroxymethylbilane <=> Uroporphyrinogen III + H2O (R03165, EC 4.2.1.75). Catalysed by uroporphyrinogen-III synthase: AERYTH_04410; uroporphyrinogen III methyltransferase / synthase: AERYTH_03130.
(6) Uroporphyrinogen III <=> Precorrin 2. 2 S-Adenosyl-L-methionine + Uroporphyrinogen III <=> 2 S-Adenosyl-L-homocysteine + Precorrin 2 (R03194, EC 2.1.1.107). Catalysed by uroporphyrin-III C-methyltransferase / precorrin-2 dehydrogenase / sirohydrochlorin ferrochelatase: AERYTH_08700; uroporphyrin-III C-methyltransferase: AERYTH_14615; uroporphyrinogen III methyltransferase / synthase: AERYTH_03130.
(7) Precorrin 2 <=> Sirohydrochlorin. Precorrin 2 + NAD+ <=> Sirohydrochlorin + NADH + H+ (R03947, EC 1.3.1.76). Catalysed by uroporphyrin-III C-methyltransferase / precorrin-2 dehydrogenase / sirohydrochlorin ferrochelatase: AERYTH_08700.
(8) Sirohydrochlorin <=> Siroheme. Siroheme + 2 H+ <=> Fe2+ + Sirohydrochlorin (R02864, EC 4.99.1.4). Catalysed by uroporphyrin-III C-methyltransferase / precorrin-2 dehydrogenase / sirohydrochlorin ferrochelatase: AERYTH_08700.

## Glyoxylate cycle (module M00012, complete in this genome)
(1) Acetyl-CoA + Oxaloacetate <=> Citrate. Citrate + CoA <=> Acetyl-CoA + H2O + Oxaloacetate (R00351, EC 2.3.3.1). Catalysed by citrate synthase: AERYTH_12580, AERYTH_13455.
(2) Citrate <=> cis-Aconitate. Citrate <=> cis-Aconitate + H2O (R01325, EC 4.2.1.3). Catalysed by aconitate hydratase: acnA (AERYTH_08350).
(3) cis-Aconitate <=> Isocitrate. Isocitrate <=> cis-Aconitate + H2O (R01900, EC 4.2.1.3). Catalysed by aconitate hydratase: acnA.
(4) Isocitrate <=> Glyoxylate. Isocitrate <=> Succinate + Glyoxylate (R00479, EC 4.1.3.1). Catalysed by isocitrate/methylisocitrate lyase: AERYTH_12495.
(5) Acetyl-CoA + Glyoxylate <=> (S)-Malate. (S)-Malate + CoA <=> Acetyl-CoA + H2O + Glyoxylate (R00472, EC 2.3.3.9). Catalysed by malate synthase: AERYTH_12490.
(6) (S)-Malate <=> Oxaloacetate. (S)-Malate + NAD+ <=> Oxaloacetate + NADH + H+ (R00342, EC 1.1.1.37). Catalysed by malate dehydrogenase: AERYTH_03930.

## Threonine biosynthesis, aspartate => homoserine => threonine (module M00018, complete in this genome)
(1) L-Aspartate <=> 4-Phospho-L-aspartate. ATP + L-Aspartate <=> ADP + 4-Phospho-L-aspartate (R00480, EC 2.7.2.4). Catalysed by aspartate kinase: AERYTH_01550.
(2) 4-Phospho-L-aspartate <=> L-Aspartate 4-semialdehyde. L-Aspartate 4-semialdehyde + Orthophosphate + NADP+ <=> 4-Phospho-L-aspartate + NADPH + H+ (R02291, EC 1.2.1.11). Catalysed by aspartate-semialdehyde dehydrogenase: AERYTH_01555.
(3) L-Aspartate 4-semialdehyde <=> L-Homoserine. L-Homoserine + NAD+ <=> L-Aspartate 4-semialdehyde + NADH + H+ (R01773, EC 1.1.1.3). Catalysed by homoserine dehydrogenase: AERYTH_06630. Alternatively: L-Homoserine + NADP+ <=> L-Aspartate 4-semialdehyde + NADPH + H+ (R01775, EC 1.1.1.3). Catalysed by homoserine dehydrogenase: AERYTH_06630.
(4) L-Homoserine <=> O-Phospho-L-homoserine. ATP + L-Homoserine <=> ADP + O-Phospho-L-homoserine (R01771, EC 2.7.1.39). Catalysed by homoserine kinase: AERYTH_06640.
(5) O-Phospho-L-homoserine <=> L-Threonine. O-Phospho-L-homoserine + H2O <=> L-Threonine + Orthophosphate (R01466, EC 4.2.3.1). Catalysed by threonine synthase: AERYTH_02285, AERYTH_06635.

## Ornithine-ammonia cycle (module M00978, complete in this genome)
(1) Ammonia <=> L-Glutamine. ATP + L-Glutamate + Ammonia <=> ADP + Orthophosphate + L-Glutamine (R00253, EC 6.3.1.2). Catalysed by glutamine synthetase: AERYTH_01970, AERYTH_10895, AERYTH_11065.
(2) L-Glutamine <=> Carbamoyl phosphate. 2 ATP + L-Glutamine + HCO3- + H2O <=> 2 ADP + Orthophosphate + L-Glutamate + Carbamoyl phosphate (R00575, EC 6.3.5.5). Catalysed by carbamoyl-phosphate synthase large subunit: carB (AERYTH_09640); carbamoyl-phosphate synthase small subunit: AERYTH_09645.
(3) Carbamoyl phosphate <=> L-Citrulline. Carbamoyl phosphate + L-Ornithine <=> Orthophosphate + L-Citrulline (R01398, EC 2.1.3.3). Catalysed by ornithine carbamoyltransferase: AERYTH_08490.
(4) L-Citrulline <=> N-(L-Arginino)succinate. ATP + L-Citrulline + L-Aspartate <=> AMP + Diphosphate + N-(L-Arginino)succinate (R01954, EC 6.3.4.5). Catalysed by argininosuccinate synthase: AERYTH_08465.
(5) N-(L-Arginino)succinate <=> L-Arginine. N-(L-Arginino)succinate <=> Fumarate + L-Arginine (R01086, EC 4.3.2.1). Catalysed by argininosuccinate lyase: AERYTH_08500.
(6) L-Arginine <=> CO2 + Ammonia. L-Arginine + 2 H2O <=> L-Ornithine + CO2 + 2 Ammonia (R13308, EC 3.5.3.27). Catalysed by arginine dihydrolase: AERYTH_13535.

## Leucine biosynthesis, 2-oxoisovalerate => 2-oxoisocaproate (module M00432, complete in this genome)
(1) 3-Methyl-2-oxobutanoic acid + Acetyl-CoA <=> alpha-Isopropylmalate. alpha-Isopropylmalate + CoA <=> Acetyl-CoA + 3-Methyl-2-oxobutanoic acid + H2O (R01213, EC 2.3.3.13). Catalysed by 2-isopropylmalate synthase: AERYTH_07185, AERYTH_11490.
(2) alpha-Isopropylmalate <=> (2R,3S)-3-Isopropylmalate. alpha-Isopropylmalate <=> 2-Isopropylmaleate + H2O (R03968, EC 4.2.1.33). Catalysed by 3-isopropylmalate/(R)-2-methylmalate dehydratase large subunit: AERYTH_11365; 3-isopropylmalate/(R)-2-methylmalate dehydratase small subunit: AERYTH_11360. Then: (2R,3S)-3-Isopropylmalate <=> 2-Isopropylmaleate + H2O (R04001, EC 4.2.1.33). Catalysed by 3-isopropylmalate/(R)-2-methylmalate dehydratase large subunit: AERYTH_11365; 3-isopropylmalate/(R)-2-methylmalate dehydratase small subunit: AERYTH_11360.
(3) (2R,3S)-3-Isopropylmalate => 4-Methyl-2-oxopentanoate. (2R,3S)-3-Isopropylmalate + NAD+ <=> (2S)-2-Isopropyl-3-oxosuccinate + NADH + H+ (R04426, EC 1.1.1.85). Catalysed by 3-isopropylmalate dehydrogenase: AERYTH_07090. Then: 4-Methyl-2-oxopentanoate + CO2 <=> (2S)-2-Isopropyl-3-oxosuccinate (R01652). Non-enzymatic.

## Histidine biosynthesis, PRPP => histidine (module M00026, partly present)
(1) 5-Phospho-alpha-D-ribose 1-diphosphate <=> 1-(5-Phospho-D-ribosyl)-ATP. 1-(5-Phospho-D-ribosyl)-ATP + Diphosphate <=> ATP + 5-Phospho-alpha-D-ribose 1-diphosphate (R01071, EC 2.4.2.17). Catalysed by ATP phosphoribosyltransferase: AERYTH_08405.
(2) 1-(5-Phospho-D-ribosyl)-ATP <=> Phosphoribosyl-AMP. 1-(5-Phospho-D-ribosyl)-ATP + H2O <=> Phosphoribosyl-AMP + Diphosphate (R04035, EC 3.6.1.31). Catalysed by phosphoribosyl-ATP pyrophosphohydrolase: hisE (AERYTH_08400).
(3) Phosphoribosyl-AMP <=> 5-(5-Phospho-D-ribosylaminoformimino)-1-(5-phosphoribosyl)-imidazole-4-carboxamide. Phosphoribosyl-AMP + H2O <=> 5-(5-Phospho-D-ribosylaminoformimino)-1-(5-phosphoribosyl)-imidazole-4-carboxamide (R04037, EC 3.5.4.19). Catalysed by phosphoribosyl-AMP cyclohydrolase: AERYTH_10395.
(4) 5-(5-Phospho-D-ribosylaminoformimino)-1-(5-phosphoribosyl)-imidazole-4-carboxamide <=> N-(5'-Phospho-D-1'-ribulosylformimino)-5-amino-1-(5''-phospho-D-ribosyl)-4-imidazolecarboxamide (R04640, EC 5.3.1.16). Catalysed by phosphoribosyl isomerase A: AERYTH_10425.
(5) N-(5'-Phospho-D-1'-ribulosylformimino)-5-amino-1-(5''-phospho-D-ribosyl)-4-imidazolecarboxamide <=> D-erythro-1-(Imidazol-4-yl)glycerol 3-phosphate. N-(5'-Phospho-D-1'-ribulosylformimino)-5-amino-1-(5''-phospho-D-ribosyl)-4-imidazolecarboxamide + L-Glutamine <=> D-erythro-1-(Imidazol-4-yl)glycerol 3-phosphate + 1-(5'-Phosphoribosyl)-5-amino-4-imidazolecarboxamide + L-Glutamate (R04558, EC 4.3.2.10). Catalysed by imidazole glycerol-phosphate synthase subunit HisF: AERYTH_10410; imidazole glycerol-phosphate synthase subunit HisH: AERYTH_10430.
(6) D-erythro-1-(Imidazol-4-yl)glycerol 3-phosphate <=> 3-(Imidazol-4-yl)-2-oxopropyl phosphate. D-erythro-1-(Imidazol-4-yl)glycerol 3-phosphate <=> 3-(Imidazol-4-yl)-2-oxopropyl phosphate + H2O (R03457, EC 4.2.1.19). Catalysed by imidazoleglycerol-phosphate dehydratase: AERYTH_10435.
(7) 3-(Imidazol-4-yl)-2-oxopropyl phosphate <=> L-Histidinol phosphate. L-Histidinol phosphate + 2-Oxoglutarate <=> 3-(Imidazol-4-yl)-2-oxopropyl phosphate + L-Glutamate (R03243, EC 2.6.1.9). Catalysed by histidinol-phosphate aminotransferase: AERYTH_00515, AERYTH_10440.
(8) L-Histidinol phosphate <=> L-Histidinol. Reaction R03013. No gene is listed for this step.
(9) L-Histidinol <=> L-Histidinal. L-Histidinol + NAD+ <=> L-Histidinal + NADH + H+ (R03012, EC 1.1.1.23). Catalysed by histidinol dehydrogenase: AERYTH_10445.
(10) L-Histidinal <=> L-Histidine. L-Histidinal + H2O + NAD+ <=> L-Histidine + NADH + H+ (R01163, EC 1.1.1.23). Catalysed by histidinol dehydrogenase: AERYTH_10445.

## Heme biosynthesis, plants and bacteria, glutamate => heme (module M00121, partly present)
(1) L-Glutamate <=> L-Glutamyl-tRNA(Glu). tRNA(Glu) + L-Glutamate + ATP <=> L-Glutamyl-tRNA(Glu) + Diphosphate + AMP (R05578, EC 6.1.1.17). Catalysed by glutamyl-tRNA synthetase: AERYTH_02730, AERYTH_11430.
(2) L-Glutamyl-tRNA(Glu) <=> (S)-4-Amino-5-oxopentanoate. Reaction R04109 (AERYTH_03120), as in step 1 of module M00846.
(3) (S)-4-Amino-5-oxopentanoate <=> 5-Aminolevulinate. Reaction R02272 (AERYTH_03150), as in step 2 of module M00846.
(4) 5-Aminolevulinate <=> Porphobilinogen. Reaction R00036 (AERYTH_03135), as in step 3 of module M00846.
(5) Porphobilinogen <=> Hydroxymethylbilane. Reaction R00084 (AERYTH_03125), as in step 4 of module M00846.
(6) Hydroxymethylbilane <=> Uroporphyrinogen III. Reaction R03165 (AERYTH_04410, AERYTH_03130), as in step 5 of module M00846.
(7) Uroporphyrinogen III <=> Coproporphyrinogen III. Uroporphyrinogen III <=> Coproporphyrinogen III + 4 CO2 (R03197, EC 4.1.1.37). Catalysed by uroporphyrinogen decarboxylase: AERYTH_10100.
(8) Coproporphyrinogen III <=> Protoporphyrinogen IX. Reaction R03220 or R06895. No gene is listed for this step.
(9) Protoporphyrinogen IX <=> Protoporphyrin. Protoporphyrinogen IX + 3 Oxygen <=> Protoporphyrin + 3 Hydrogen peroxide (R03222, EC 1.3.3.4). Catalysed by protoporphyrinogen/coproporphyrinogen III oxidase: AERYTH_10095.
(10) Protoporphyrin <=> Heme. Protoporphyrin + Fe2+ <=> Heme + 2 H+ (R00310, EC 4.98.1.1). Catalysed by protoporphyrin/coproporphyrin ferrochelatase: AERYTH_08270.

## Riboflavin biosynthesis, plants and bacteria, GTP => riboflavin/FMN/FAD (module M00125, partly present)
(1) GTP <=> 2,5-Diamino-6-(5-phospho-D-ribosylamino)pyrimidin-4(3H)-one. GTP + 4 H2O <=> Formate + 2,5-Diamino-6-(5-phospho-D-ribosylamino)pyrimidin-4(3H)-one + 2 Orthophosphate (R00425, EC 3.5.4.25). Catalysed by 3,4-dihydroxy 2-butanone 4-phosphate synthase / GTP cyclohydrolase II: AERYTH_08390.
(2) 2,5-Diamino-6-(5-phospho-D-ribosylamino)pyrimidin-4(3H)-one <=> 5-Amino-6-(5'-phosphoribosylamino)uracil. 2,5-Diamino-6-(5-phospho-D-ribosylamino)pyrimidin-4(3H)-one + H2O <=> 5-Amino-6-(5'-phosphoribosylamino)uracil + Ammonia (R03459, EC 3.5.4.26). Catalysed by diaminohydroxyphosphoribosylaminopyrimidine deaminase / 5-amino-6-(5-phosphoribosylamino)uracil reductase: AERYTH_08380.
(3) 5-Amino-6-(5'-phosphoribosylamino)uracil <=> 5-Amino-6-(5'-phospho-D-ribitylamino)uracil. 5-Amino-6-(5'-phospho-D-ribitylamino)uracil + NADP+ <=> 5-Amino-6-(5'-phosphoribosylamino)uracil + NADPH + H+ (R03458, EC 1.1.1.193). Catalysed by diaminohydroxyphosphoribosylaminopyrimidine deaminase / 5-amino-6-(5-phosphoribosylamino)uracil reductase: AERYTH_08380.
(4) 5-Amino-6-(5'-phospho-D-ribitylamino)uracil <=> 5-Amino-6-(1-D-ribitylamino)uracil. Reaction R07280. No gene is listed for this step.
(5) New starting compound: D-Ribulose 5-phosphate <=> L-3,4-Dihydroxybutan-2-one 4-phosphate. D-Ribulose 5-phosphate <=> L-3,4-Dihydroxybutan-2-one 4-phosphate + Formate (R07281, EC 4.1.99.12). Catalysed by 3,4-dihydroxy 2-butanone 4-phosphate synthase / GTP cyclohydrolase II: AERYTH_08390.
(6) 5-Amino-6-(1-D-ribitylamino)uracil + L-3,4-Dihydroxybutan-2-one 4-phosphate <=> 6,7-Dimethyl-8-(D-ribityl)lumazine. 5-Amino-6-(1-D-ribitylamino)uracil + L-3,4-Dihydroxybutan-2-one 4-phosphate <=> 6,7-Dimethyl-8-(D-ribityl)lumazine + 2 H2O + Orthophosphate (R04457, EC 2.5.1.78). Catalysed by 6,7-dimethyl-8-ribityllumazine synthase: AERYTH_08395.
(7) 6,7-Dimethyl-8-(D-ribityl)lumazine <=> Riboflavin. 2 6,7-Dimethyl-8-(D-ribityl)lumazine <=> Riboflavin + 5-Amino-6-(1-D-ribitylamino)uracil (R00066, EC 2.5.1.9). Catalysed by riboflavin synthase: AERYTH_08385.
(8) Riboflavin <=> FMN. ATP + Riboflavin <=> ADP + FMN (R00549, EC 2.7.1.26). Catalysed by riboflavin kinase / FMN adenylyltransferase: AERYTH_07655.
(9) FMN <=> FAD. ATP + FMN <=> Diphosphate + FAD (R00161, EC 2.7.7.2). Catalysed by riboflavin kinase / FMN adenylyltransferase: AERYTH_07655.

## Menaquinone biosynthesis, chorismate (+ polyprenyl-PP) => menaquinol (module M00116, partly present)
(1) Chorismate <=> Isochorismate (R01717, EC 5.4.4.2). Catalysed by menaquinone-specific isochorismate synthase: AERYTH_03245.
(2) Isochorismate <=> 2-Succinyl-5-enolpyruvyl-6-hydroxy-3-cyclohexene-1-carboxylate. Isochorismate + 2-Oxoglutarate <=> 2-Succinyl-5-enolpyruvyl-6-hydroxy-3-cyclohexene-1-carboxylate + CO2 (R08165, EC 2.2.1.9). Catalysed by 2-succinyl-5-enolpyruvyl-6-hydroxy-3-cyclohexene-1-carboxylate synthase: AERYTH_03230.
(3) 2-Succinyl-5-enolpyruvyl-6-hydroxy-3-cyclohexene-1-carboxylate <=> (1R,6R)-6-Hydroxy-2-succinylcyclohexa-2,4-diene-1-carboxylate. Reaction R08166. No gene is listed for this step.
(4) (1R,6R)-6-Hydroxy-2-succinylcyclohexa-2,4-diene-1-carboxylate <=> 2-Succinylbenzoate. 2-Succinylbenzoate + H2O <=> (1R,6R)-6-Hydroxy-2-succinylcyclohexa-2,4-diene-1-carboxylate (R04031, EC 4.2.1.113). Catalysed by o-succinylbenzoate synthase: AERYTH_03225.
(5) 2-Succinylbenzoate <=> 2-Succinylbenzoyl-CoA. ATP + 2-Succinylbenzoate + CoA <=> AMP + Diphosphate + 2-Succinylbenzoyl-CoA (R04030, EC 6.2.1.26). Catalysed by o-succinylbenzoate---CoA ligase: AERYTH_03215.
(6) 2-Succinylbenzoyl-CoA <=> 1,4-Dihydroxy-2-naphthoyl-CoA. 2-Succinylbenzoyl-CoA <=> 1,4-Dihydroxy-2-naphthoyl-CoA + H2O (R07263, EC 4.1.3.36). Catalysed by naphthoate synthase: AERYTH_15410.
(7) 1,4-Dihydroxy-2-naphthoyl-CoA <=> 1,4-Dihydroxy-2-naphthoate. 1,4-Dihydroxy-2-naphthoyl-CoA + H2O <=> 1,4-Dihydroxy-2-naphthoate + CoA (R07262, EC 3.1.2.28). Catalysed by 1,4-dihydroxy-2-naphthoyl-CoA hydrolase: AERYTH_16865.
(8) 1,4-Dihydroxy-2-naphthoate + all-trans-Polyprenyl diphosphate <=> Demethylmenaquinol. all-trans-Polyprenyl diphosphate + 1,4-Dihydroxy-2-naphthoate <=> Demethylmenaquinol + Diphosphate + CO2 (R10757, EC 2.5.1.74). Catalysed by 1,4-dihydroxy-2-naphthoate polyprenyltransferase: AERYTH_03205.
(9) Demethylmenaquinol <=> Menaquinol. Demethylmenaquinol + S-Adenosyl-L-methionine <=> Menaquinol + S-Adenosyl-L-homocysteine (R09736, EC 2.1.1.163). Catalysed by demethylmenaquinone methyltransferase / 2-methoxy-6-polyprenyl-1,4-benzoquinol methylase: AERYTH_03250.

## C5 isoprenoid biosynthesis, non-mevalonate pathway (module M00096, partly present)
(1) D-Glyceraldehyde 3-phosphate + Pyruvate <=> 1-Deoxy-D-xylulose 5-phosphate. Pyruvate + D-Glyceraldehyde 3-phosphate <=> 1-Deoxy-D-xylulose 5-phosphate + CO2 (R05636, EC 2.2.1.7). Catalysed by 1-deoxy-D-xylulose-5-phosphate synthase: AERYTH_09555.
(2) 1-Deoxy-D-xylulose 5-phosphate <=> 2-C-Methyl-D-erythritol 4-phosphate. 2-C-Methyl-D-erythritol 4-phosphate + NADP+ <=> 1-Deoxy-D-xylulose 5-phosphate + NADPH + H+ (R05688, EC 1.1.1.267). Catalysed by 1-deoxy-D-xylulose-5-phosphate reductoisomerase: AERYTH_07555.
(3) 2-C-Methyl-D-erythritol 4-phosphate <=> 4-(Cytidine 5'-diphospho)-2-C-methyl-D-erythritol. 2-C-Methyl-D-erythritol 4-phosphate + CTP <=> 4-(Cytidine 5'-diphospho)-2-C-methyl-D-erythritol + Diphosphate (R05633, EC 2.7.7.60). Catalysed by 2-C-methyl-D-erythritol 4-phosphate cytidylyltransferase: AERYTH_11715.
(4) 4-(Cytidine 5'-diphospho)-2-C-methyl-D-erythritol <=> 2-Phospho-4-(cytidine 5'-diphospho)-2-C-methyl-D-erythritol. 4-(Cytidine 5'-diphospho)-2-C-methyl-D-erythritol + ATP <=> 2-Phospho-4-(cytidine 5'-diphospho)-2-C-methyl-D-erythritol + ADP (R05634, EC 2.7.1.148). Catalysed by 4-diphosphocytidyl-2-C-methyl-D-erythritol kinase: AERYTH_04745.
(5) 2-Phospho-4-(cytidine 5'-diphospho)-2-C-methyl-D-erythritol <=> 2-C-Methyl-D-erythritol 2,4-cyclodiphosphate. 2-Phospho-4-(cytidine 5'-diphospho)-2-C-methyl-D-erythritol <=> 2-C-Methyl-D-erythritol 2,4-cyclodiphosphate + CMP (R05637, EC 4.6.1.12). Catalysed by 2-C-methyl-D-erythritol 2,4-cyclodiphosphate synthase: AERYTH_01790.
(6) 2-C-Methyl-D-erythritol 2,4-cyclodiphosphate <=> 1-Hydroxy-2-methyl-2-butenyl 4-diphosphate. 2-C-Methyl-D-erythritol 2,4-cyclodiphosphate + 2 Reduced ferredoxin <=> 1-Hydroxy-2-methyl-2-butenyl 4-diphosphate + H2O + 2 Oxidized ferredoxin (R08689, EC 1.17.7.1). Catalysed by (E)-4-hydroxy-3-methylbut-2-enyl-diphosphate synthase: AERYTH_07565. Alternatively: 1-Hydroxy-2-methyl-2-butenyl 4-diphosphate + H2O + Oxidized flavodoxin <=> 2-C-Methyl-D-erythritol 2,4-cyclodiphosphate + Reduced flavodoxin (R10859, EC 1.17.7.3). Catalysed by (E)-4-hydroxy-3-methylbut-2-enyl-diphosphate synthase: AERYTH_07565.
(7) 1-Hydroxy-2-methyl-2-butenyl 4-diphosphate <=> Isopentenyl diphosphate. 1-Hydroxy-2-methyl-2-butenyl 4-diphosphate + 2 Reduced ferredoxin + 2 H+ <=> Isopentenyl diphosphate + 2 Oxidized ferredoxin + H2O (R05884, EC 1.17.7.4). Catalysed by 4-hydroxy-3-methylbut-2-en-1-yl diphosphate reductase: AERYTH_12740.
(8) Isopentenyl diphosphate <=> Dimethylallyl diphosphate. Reaction R01123. No gene is listed for this step.

## Lysine biosynthesis, DAP aminotransferase pathway, aspartate => lysine (module M00527, partly present)
(1) L-Aspartate <=> 4-Phospho-L-aspartate. Reaction R00480 (AERYTH_01550), as in step 1 of module M00018.
(2) 4-Phospho-L-aspartate <=> L-Aspartate 4-semialdehyde. Reaction R02291 (AERYTH_01555), as in step 2 of module M00018.
(3) L-Aspartate 4-semialdehyde <=> (2S,4S)-4-Hydroxy-2,3,4,5-tetrahydrodipicolinate. L-Aspartate 4-semialdehyde + Pyruvate <=> (2S,4S)-4-Hydroxy-2,3,4,5-tetrahydrodipicolinate + H2O (R10147, EC 4.3.3.7). Catalysed by 4-hydroxy-tetrahydrodipicolinate synthase: AERYTH_07735.
(4) (2S,4S)-4-Hydroxy-2,3,4,5-tetrahydrodipicolinate <=> 2,3,4,5-Tetrahydrodipicolinate. 2,3,4,5-Tetrahydrodipicolinate + NAD+ + H2O <=> (2S,4S)-4-Hydroxy-2,3,4,5-tetrahydrodipicolinate + NADH + H+ (R04198, EC 1.17.1.8). Catalysed by 4-hydroxy-tetrahydrodipicolinate reductase: AERYTH_07675. Alternatively: 2,3,4,5-Tetrahydrodipicolinate + NADP+ + H2O <=> (2S,4S)-4-Hydroxy-2,3,4,5-tetrahydrodipicolinate + NADPH + H+ (R04199, EC 1.17.1.8). Catalysed by 4-hydroxy-tetrahydrodipicolinate reductase: AERYTH_07675.
(5) 2,3,4,5-Tetrahydrodipicolinate <=> LL-2,6-Diaminoheptanedioate. Reaction R07613. No gene is listed for this step.
(6) LL-2,6-Diaminoheptanedioate <=> meso-2,6-Diaminoheptanedioate (R02735, EC 5.1.1.7). Catalysed by diaminopimelate epimerase: AERYTH_07900.
(7) meso-2,6-Diaminoheptanedioate <=> L-Lysine. meso-2,6-Diaminoheptanedioate <=> L-Lysine + CO2 (R00451, EC 4.1.1.20). Catalysed by diaminopimelate decarboxylase: AERYTH_06600.

## Erythromycin biosynthesis, propanoyl-CoA + methylmalonyl-CoA => deoxyerythronolide B => erythromycin A/B (module M00774, partly present)
(1) Propanoyl-CoA + (S)-Methylmalonyl-CoA <=> 6-Deoxyerythronolide B. Propanoyl-CoA + 6 (S)-Methylmalonyl-CoA + 6 NADPH + 6 H+ <=> 6-Deoxyerythronolide B + 7 CoA + 6 CO2 + H2O + 6 NADP+ (R00918, EC 2.3.1.94). Catalysed by 6-deoxyerythronolide-B synthase EryAI: AERYTH_15920.
(2) 6-Deoxyerythronolide B <=> Erythronolide B. 6-Deoxyerythronolide B + 2 Reduced ferredoxin + 2 H+ + Oxygen <=> Erythronolide B + 2 Oxidized ferredoxin + H2O (R05270, EC 1.14.15.35). Catalysed by 6-deoxyerythronolide B hydroxylase: AERYTH_15880.
(3) Erythronolide B <=> 3-O-alpha-Mycarosylerythronolide B. Erythronolide B + dTDP-L-mycarose <=> 3-O-alpha-Mycarosylerythronolide B + dTDP (R05530, EC 2.4.1.328). Catalysed by erythronolide mycarosyltransferase: AERYTH_15935.
(4) 3-O-alpha-Mycarosylerythronolide B <=> Erythromycin D. dTDP-D-desosamine + 3-O-alpha-Mycarosylerythronolide B <=> Erythromycin D + dTDP (R05531, EC 2.4.1.278). Catalysed by 3-alpha-mycarosylerythronolide B desosaminyl transferase: AERYTH_15900.
(5) Erythromycin D <=> Erythromycin C. Erythromycin D + NADPH + H+ + Oxygen <=> Erythromycin C + NADP+ + H2O (R05522, EC 1.14.13.154). Catalysed by erythromycin 12 hydroxylase: AERYTH_15860.
(6) Erythromycin C <=> Erythromycin. S-Adenosyl-L-methionine + Erythromycin C <=> S-Adenosyl-L-homocysteine + Erythromycin (R05520, EC 2.1.1.254). Catalysed by erythromycin 3''-O-methyltransferase: AERYTH_15890.
(7) From the product of step 4: Erythromycin D <=> Erythromycin B. S-Adenosyl-L-methionine + Erythromycin D <=> S-Adenosyl-L-homocysteine + Erythromycin B (R05532, EC 2.1.1.254). Catalysed by erythromycin 3''-O-methyltransferase: AERYTH_15890.

## Shikimate pathway, phosphoenolpyruvate + erythrose-4P => chorismate (module M00022, partly present)
(1) Phosphoenolpyruvate + D-Erythrose 4-phosphate <=> 2-Dehydro-3-deoxy-D-arabino-heptonate 7-phosphate. Phosphoenolpyruvate + D-Erythrose 4-phosphate + H2O <=> 2-Dehydro-3-deoxy-D-arabino-heptonate 7-phosphate + Orthophosphate (R01826, EC 2.5.1.54). Catalysed by 3-deoxy-7-phosphoheptulonate synthase: AERYTH_10635.
(2) 2-Dehydro-3-deoxy-D-arabino-heptonate 7-phosphate <=> 3-Dehydroquinate. 2-Dehydro-3-deoxy-D-arabino-heptonate 7-phosphate <=> 3-Dehydroquinate + Orthophosphate (R03083, EC 4.2.3.4). Catalysed by 3-dehydroquinate synthase: AERYTH_09715.
(3) 3-Dehydroquinate <=> 3-Dehydroshikimate. 3-Dehydroquinate <=> 3-Dehydroshikimate + H2O (R03084, EC 4.2.1.10). Catalysed by 3-dehydroquinate dehydratase II: AERYTH_15115.
(4) 3-Dehydroshikimate <=> Shikimate. Reaction R02413. No gene is listed for this step.
(5) Shikimate <=> Shikimate 3-phosphate. ATP + Shikimate <=> ADP + Shikimate 3-phosphate (R02412, EC 2.7.1.71). Catalysed by shikimate kinase: AERYTH_09720.
(6) Shikimate 3-phosphate <=> 5-O-(1-Carboxyvinyl)-3-phosphoshikimate. Phosphoenolpyruvate + Shikimate 3-phosphate <=> Orthophosphate + 5-O-(1-Carboxyvinyl)-3-phosphoshikimate (R03460, EC 2.5.1.19). Catalysed by 3-phosphoshikimate 1-carboxyvinyltransferase: AERYTH_06440.
(7) 5-O-(1-Carboxyvinyl)-3-phosphoshikimate <=> Chorismate. 5-O-(1-Carboxyvinyl)-3-phosphoshikimate <=> Chorismate + Orthophosphate (R01714, EC 4.2.3.5). Catalysed by chorismate synthase: AERYTH_09725.

## Tryptophan biosynthesis, chorismate => tryptophan (module M00023, partly present)
(1) Chorismate <=> Anthranilate. Reaction R00985 or R00986. No gene is listed for this step.
(2) Anthranilate <=> N-(5-Phospho-D-ribosyl)anthranilate. N-(5-Phospho-D-ribosyl)anthranilate + Diphosphate <=> Anthranilate + 5-Phospho-alpha-D-ribose 1-diphosphate (R01073, EC 2.4.2.18). Catalysed by anthranilate phosphoribosyltransferase: AERYTH_10710.
(3) N-(5-Phospho-D-ribosyl)anthranilate <=> 1-(2-Carboxyphenylamino)-1-deoxy-D-ribulose 5-phosphate (R03509, EC 5.3.1.24). Catalysed by phosphoribosyl isomerase A: AERYTH_10425.
(4) 1-(2-Carboxyphenylamino)-1-deoxy-D-ribulose 5-phosphate <=> Indoleglycerol phosphate. 1-(2-Carboxyphenylamino)-1-deoxy-D-ribulose 5-phosphate <=> Indoleglycerol phosphate + CO2 + H2O (R03508, EC 4.1.1.48). Catalysed by indole-3-glycerol phosphate synthase: AERYTH_10355.
(5) Indoleglycerol phosphate <=> L-Tryptophan. L-Serine + Indoleglycerol phosphate <=> L-Tryptophan + D-Glyceraldehyde 3-phosphate + H2O (R02722, EC 4.2.1.20). Catalysed by tryptophan synthase alpha chain: AERYTH_10345; tryptophan synthase beta chain: AERYTH_10350.

## Pantothenate biosynthesis, valine/L-aspartate => pantothenate (module M00119, partly present)
(1) L-Valine <=> 3-Methyl-2-oxobutanoic acid. Reaction R01214 (AERYTH_07095, AERYTH_09985), as in step 5 of module M00019.
(2) 3-Methyl-2-oxobutanoic acid <=> 2-Dehydropantoate. 5,10-Methylenetetrahydrofolate + 3-Methyl-2-oxobutanoic acid + H2O <=> Tetrahydrofolate + 2-Dehydropantoate (R01226, EC 2.1.2.11). Catalysed by 3-methyl-2-oxobutanoate hydroxymethyltransferase: AERYTH_11080.
(3) 2-Dehydropantoate <=> (R)-Pantoate. Reaction R02472. No gene is listed for this step.
